AGORA 1.03 Helicobacter pullorum MIT 98-5489: Thiamine metabolism
Organism: Helicobacter pullorum MIT 98-5489
4 reactions and 8 genes.

1. 4-amino-5-hydroxymethyl-2-methylpyrimidine synthetase (AHMMPS)
   5-amino-1-(5-phospho-D-ribosyl)imidazole + H2O => 4-Amino-5-hydroxymethyl-2-methylpyrimidine + glycolaldehyde + 0.5 O2 + phosphate  (cytosol)
   Genes: 537972.5.peg.407

2. thiazole phosphate synthesis (THZPSN)
   ATP + L-cysteine + 1-deoxy-D-xylulose 5-phosphate + L-tyrosine => 4-Hydroxy-benzyl alcohol + 4-Methyl-5-(2-phosphoethyl)-thiazole + L-alanine + AMP + CO2 + H2O + H+ + Diphosphate  (cytosol)
   Genes: (537972.5.peg.1543 and 537972.5.peg.34 and 537972.5.peg.772) or (537972.5.peg.1543 and 537972.5.peg.530 and 537972.5.peg.772) or (537972.5.peg.1543 and 537972.5.peg.772 and 537972.5.peg.881)

3. thiamine-phosphate diphosphorylase (TMPPP), EC 2.5.1.3
   2-Methyl-4-amino-5-hydroxymethylpyrimidine diphosphate + 4-Methyl-5-(2-phosphoethyl)-thiazole + H+ => Diphosphate + Thiamin monophosphate  (cytosol)
   Genes: 537972.5.peg.1276

4. thiamine-phosphate kinase (TMPK), EC 2.7.4.16
   ATP + Thiamin monophosphate => ADP + Thiamine diphosphate  (cytosol)
   Genes: 537972.5.peg.1382